GCF_022693425.1 (pascalaldo/bigg_models_data): Anaplerotic Reactions
Organism: an organism or community that the file does not name
3 reactions and 3 genes.
The model file names no subsystems; reactions are grouped by the subsystem or pathway that their identifiers have in BiGG, VMH, KEGG or MetaCyc, so a group may be only a fragment of its pathway.

1. Malic enzyme (NAD) (ME1), EC 1.1.1.38, 1.1.1.39
   L-Malate + NAD+ → CO2 + NADH + Pyruvate  (cytosol)
   Genes: CLOINNGCF_022693425_01890
   Rhea 12653, 12654; KEGG R00214; MetaNetX MNXR101446

2. Malic enzyme (NADP) (ME2), EC 1.1.1.40
   L-Malate + NADP+ → CO2 + NADPH + Pyruvate  (cytosol)
   Genes: CLOINNGCF_022693425_01890
   Rhea 18253, 18254; KEGG R00216; MetaNetX MNXR101443

3. Inorganic diphosphatase (PPA), EC 3.6.1.1
   H2O + Diphosphate → H+ + 2 Phosphate  (cytosol)
   Genes: CLOINNGCF_022693425_05865 or CLOINNGCF_022693425_06420
   Rhea 24576, 24577; KEGG R00004; MetaNetX MNXR100808